Lactobacillus paracasei subsp. paracasei Lpp123 (Tjmoutinho/Lactobacillus): Carbon fixation in photosynthetic organisms
Organism: Lacticaseibacillus paracasei subsp. paracasei Lpp123
3 reactions and 3 genes.
The model file names no subsystems; reactions are grouped by the subsystem or pathway that their identifiers have in BiGG, VMH, KEGG or MetaCyc, so a group may be only a fragment of its pathway.

1. Sedoheptulose 1,7-bisphosphate D-glyceraldehyde-3-phosphate-lyase (rxn01334_c), EC 4.1.2.-, 4.1.2.13
   Sedoheptulose 1,7-bisphosphate <-> Glycerone-phosphate + D-Erythrose4-phosphate  (cytosol)
   Genes: 1256201_._3_._peg_._1447

2. Sedoheptulose 1,7-bisphosphate 1-phosphohydrolase (rxn01345_c), EC 3.1.3.11, 3.1.3.37
   H2O + Sedoheptulose 1,7-bisphosphate -> Phosphate + Sedoheptulose7-phosphate  (cytosol)
   Genes: 1256201_._3_._peg_._832

3. D-fructose-6-phosphate D-erythrose-4-phosphate-lyase (adding phosphate; acetyl-phosphate-forming) (rxn00548_c), EC 4.1.2.22
   Phosphate + D-fructose-6-phosphate -> H2O + Acetylphosphate + D-Erythrose4-phosphate  (cytosol)
   Genes: 1256201_._3_._peg_._84